One subsystem of SRR9205927.asm1 (Gibbons-Lab/2021_microbiome_course_data), a genome-scale metabolic model of an organism or community that the file does not name: 8 reactions and 16 genes.
The model file names no subsystems; reactions are grouped by the subsystem or pathway that their identifiers have in BiGG, VMH, KEGG or MetaCyc, so a group may be only a fragment of its pathway.

- L-Glutamine + H2O → L-Glutamate + Ammonium in the periplasm. Glutaminase (EC 1.4.1.13, 1.4.7.1, 3.5.1.2, 3.5.1.38, 4.3.3.6, 6.3.4.2, 6.3.5.2, 6.3.5.4, 6.3.5.5), encoded by k141_13_41 or k141_40_6. Rhea 15889, 15890; KEGG R00256; MetaNetX MNXR100030.
- ATP + L-Glutamate + Ammonium → ADP + L-Glutamine + H+ + Phosphate in the cytosol. Glutamine synthetase (EC 6.3.1.2), encoded by k141_112_100. Rhea 16169, 16170; KEGG R00253; MetaNetX MNXR100024.
- L-Glutamine + H2O → L-Glutamate + Ammonium in the cytosol. Glutaminase (EC 1.4.1.13, 1.4.7.1, 3.5.1.2, 3.5.1.38, 4.3.3.6, 6.3.4.2, 6.3.5.2, 6.3.5.4, 6.3.5.5), encoded by k141_102_20 or k141_12_72 or k141_13_47 or k141_30_56 or k141_40_6 or k141_53_35 or k141_70_21 or k141_70_22. Rhea 15889, 15890; KEGG R00256; MetaNetX MNXR100030.
- L-Glutamate + H+ → 4-Aminobutanoate + CO2 in the cytosol. Glutamate Decarboxylase (EC 4.1.1.15), encoded by k141_118_24 or k141_30_55. Rhea 17785, 17786; KEGG R00261; MetaNetX MNXR95942.
- L-Glutamate + H2O + Nicotinamide adenine dinucleotide ⇌ 2-Oxoglutarate + H+ + Nicotinamide adenine dinucleotide - reduced + Ammonium in the cytosol. Glutamate dehydrogenase  NAD (EC 1.4.1.2, 1.4.1.3, 1.4.1.4), encoded by k141_23_291. Rhea 15133, 15134; KEGG R00243; MetaNetX MNXR100085.
- L-Glutamate + H2O + Nicotinamide adenine dinucleotide phosphate ⇌ 2-Oxoglutarate + H+ + Nicotinamide adenine dinucleotide phosphate - reduced + Ammonium in the cytosol. Glutamate dehydrogenase (NADP) (EC 1.4.1.13, 1.4.1.3, 1.4.1.4), encoded by k141_23_291 or (k141_53_35 and k141_70_18). Rhea 11612, 11613; KEGG R00248; MetaNetX MNXR100086.
- 2-Oxoglutarate + L-Glutamine + H+ + Nicotinamide adenine dinucleotide - reduced → 2 L-Glutamate + Nicotinamide adenine dinucleotide in the cytosol. Glutamate synthase  NADH2 (EC 1.4.1.14), encoded by k141_20_33 or k141_53_35 or k141_70_18 or (k141_70_17 and k141_70_18). Rhea 13753, 13754; KEGG R00093; MetaNetX MNXR100289.
- 2-Oxoglutarate + L-Glutamine + H+ + Nicotinamide adenine dinucleotide phosphate - reduced → 2 L-Glutamate + Nicotinamide adenine dinucleotide phosphate in the cytosol. Glutamate synthase (NADPH) (EC 1.4.1.13), encoded by k141_20_33 or k141_53_35 or k141_70_18 or (k141_53_35 and k141_70_18) or (k141_70_17 and k141_70_18). Rhea 15501, 15502; KEGG R00114; MetaNetX MNXR100291.

Genes: k141_112_100, k141_118_24, k141_30_55, k141_23_291, k141_53_35, k141_70_18, k141_102_20, k141_12_72, k141_13_47, k141_30_56, k141_40_6, k141_70_21, k141_70_22, k141_13_41, k141_20_33, k141_70_17

Subsystem: Glutamate metabolism